One subsystem of agita_genomic (mishakula-group/Dechloromonas_agitata_GSM), a genome-scale metabolic model of an organism or community that the file does not name: 3 reactions and 1 gene.

1. 4-hydroxy-4-methyl-2-oxoglutarate pyruvate-lyase (pyruvate-forming), EC 4.1.3.17
   Parapyruvate <=> 2 Pyruvate-c0  (cytosol)
   Genes: NZ_KI912532_1_3464322_3464807

2. 4-carboxy-4-hydroxy-2-oxoadipate oxaloacetate-lyase (pyruvate-forming), EC 4.1.3.17
   4-Carboxy-4-hydroxy-2-oxoadipate <=> Pyruvate-c0 + Oxaloacetate-c0  (cytosol)
   Genes: NZ_KI912532_1_3464322_3464807

3. 4-oxalcitromalate aldolase, EC 4.1.3.17
   4-oxalcitromalate-c0 <=> Pyruvate-c0 + Oxaloacetate-c0  (cytosol)
   Genes: NZ_KI912532_1_3464322_3464807

Subsystem: gallate degradation I